Cysteine Metabolism in an organism or community that the file does not name
Subsystem of 895_or_mb1_mdr_rdr_dp_mb2_lib_bz_fix (JorgeAEP/JorgeEspejel_MasterThesis), a genome-scale metabolic model of an organism or community that the file does not name. It holds 15 reactions and 29 genes.
The model file names no subsystems; reactions are grouped by the subsystem or pathway that their identifiers have in BiGG, VMH, KEGG or MetaCyc, so a group may be only a fragment of its pathway.

1. 3-sulfino-alanine transaminase (irreversible), EC 2.6.1.1
   3-Sulfino-L-alanine + 2-Oxoglutarate <=> 3-Sulfinopyruvate + L-Glutamate  (cytosol)

2. Alanyl aminopeptidase (cys-gly), EC 3.4.11.1, 3.4.11.2, 3.4.11.23, 3.4.13.-, 3.4.13.18
   Cys Gly + H2O => L-Cysteine + Glycine  (cytosol)
   Genes: OKGECE_00385 or OKGECE_01325 or OKGECE_01430 or OKGECE_01448 or OKGECE_02491 or OKGECE_03402

3. Cysteine Desulfhydrase, EC 4.4.1.1, 4.4.1.28, 4.4.1.8
   L-Cysteine + H2O => Hydrogen sulfide + Ammonium + Pyruvate  (cytosol)
   Genes: OKGECE_03197 or OKGECE_03663

4. Cysteine synthase, EC 2.5.1.47, 2.5.1.65
   O-Acetyl-L-serine + Hydrogen sulfide => Acetate + L-Cysteine + H+  (cytosol)
   Genes: OKGECE_01144 or OKGECE_02045 or OKGECE_03558

5. Cysteine transaminase, EC 2.6.1.1, 2.6.1.3
   2-Oxoglutarate + L-Cysteine => L-Glutamate + Mercaptopyruvate  (cytosol)
   Genes: OKGECE_03541

6. ASPA2
   3-Sulfino-L-alanine + 2-Oxoglutarate => L-Glutamate + 3-Sulfinopyruvate  (cytosol)
   Genes: OKGECE_03541

7. Sulfate adenyltransferase, EC 2.7.7.4
   ATP + GTP + H2O + Sulfate => Adenosine 5'-phosphosulfate + GDP + Phosphate + Diphosphate  (cytosol)
   Genes: OKGECE_02936

8. Adenylyl-sulfate kinase, EC 2.7.1.25
   Adenosine 5'-phosphosulfate + ATP => ADP + H+ + 3'-Phosphoadenylyl sulfate  (cytosol)
   Genes: OKGECE_02935 or (OKGECE_02935 and OKGECE_02936)

9. Phosphoadenylyl-sulfate reductase (thioredoxin), EC 1.8.4.8
   3'-Phosphoadenylyl sulfate + Reduced thioredoxin => 2 H+ + Adenosine 3',5'-bisphosphate + Sulfite + Oxidized thioredoxin  (cytosol)
   Genes: OKGECE_01247 or OKGECE_01496 or OKGECE_01863 or OKGECE_03413 or OKGECE_03671 or (OKGECE_01247 and OKGECE_01863) or (OKGECE_01496 and OKGECE_01863)

10. 3',5'-bisphosphate nucleotidase, EC 3.1.3.7, 3.1.3.97
   H2O + Adenosine 3',5'-bisphosphate => AMP + Phosphate  (cytosol)
   Genes: OKGECE_01265 or OKGECE_02937

11. Sulfite reductase (NADPH2), EC 1.8.1.2
   5 H+ + 3 NADPH + Sulfite => 3 H2O + Hydrogen sulfide + 3 NADP+  (cytosol)
   Genes: OKGECE_01861 or OKGECE_03376

12. Phosphoadenylyl-sulfate reductase (glutaredoxin), EC 1.8.4.8
   Glutaredoxin (reduced) + 3'-Phosphoadenylyl sulfate => Glutaredoxin (oxidized) + 2 H+ + Adenosine 3',5'-bisphosphate + Sulfite  (cytosol)
   Genes: OKGECE_01305 or OKGECE_01665 or OKGECE_01863 or OKGECE_03267 or (OKGECE_01305 and OKGECE_01863) or (OKGECE_01665 and OKGECE_01863) or (OKGECE_01863 and OKGECE_03267)

13. Serine O-acetyltransferase, EC 2.3.1.30
   Acetyl-CoA + L-Serine <=> O-Acetyl-L-serine + CoA  (cytosol)
   Genes: OKGECE_00519 or OKGECE_00955 or OKGECE_02072

14. O-acetyl-L-serine sulfhydrylase, EC 2.5.1.47
   O-Acetyl-L-serine + Thiosulfate => Acetate + S-Sulfo-L-cysteine  (cytosol)
   Genes: OKGECE_01144

15. S-sulfo-L-cysteine sulfite lyase
   2 Reduced glutathione + S-Sulfo-L-cysteine => L-Cysteine + Oxidized glutathione + H+ + Sulfite  (cytosol)